A KEGG organism pathway
Organism: Heliorestis convoluta (Prokaryotes > Bacteria > Clostridia > Heliorestis) (part 1 of 5)
Projected from a reference pathway through KEGG orthologs, so not all of it need apply to this organism.

[Reaction sequence 1]
1. Acetyl-[acyl-carrier protein] + Malonyl-[acyl-carrier protein] <=> Acetoacetyl-[acp]. Acetyl-[acyl-carrier protein] + Malonyl-[acyl-carrier protein] <=> Acetoacetyl-[acp] + CO2 + Acyl-carrier protein (R04355, EC 2.3.1.179). Catalysed by 3-oxoacyl-[acyl-carrier-protein] synthase II: fabF (FTV88_2021).
2. Acetoacetyl-[acp] <=> (3R)-3-Hydroxybutanoyl-[acyl-carrier protein]. (3R)-3-Hydroxybutanoyl-[acyl-carrier protein] + NADP+ <=> Acetoacetyl-[acp] + NADPH + H+ (R04533, EC 1.1.1.100). Catalysed by 3-oxoacyl-[acyl-carrier protein] reductase: FTV88_0562, FTV88_2018.
3. (3R)-3-Hydroxybutanoyl-[acyl-carrier protein] <=> But-2-enoyl-[acyl-carrier protein]. (3R)-3-Hydroxybutanoyl-[acyl-carrier protein] <=> But-2-enoyl-[acyl-carrier protein] + H2O (R04428, EC 4.2.1.59). Catalysed by 3-hydroxyacyl-[acyl-carrier-protein] dehydratase: fabZ (FTV88_1321).
4. But-2-enoyl-[acyl-carrier protein] <=> Butyryl-[acp]. Butyryl-[acp] + NAD+ <=> But-2-enoyl-[acyl-carrier protein] + NADH + H+ (R04429, EC 1.3.1.9). Catalysed by enoyl-[acyl-carrier protein] reductase II: fabK (FTV88_2016).
5. Butyryl-[acp] + Malonyl-[acyl-carrier protein] <=> 3-Oxohexanoyl-[acp]. Butyryl-[acp] + Malonyl-[acyl-carrier protein] <=> 3-Oxohexanoyl-[acp] + CO2 + Acyl-carrier protein (R04952, EC 2.3.1.179). Catalysed by 3-oxoacyl-[acyl-carrier-protein] synthase II: fabF.
6. 3-Oxohexanoyl-[acp] <=> (3R)-3-Hydroxyhexanoyl-[acyl-carrier protein]. (3R)-3-Hydroxyhexanoyl-[acyl-carrier protein] + NADP+ <=> 3-Oxohexanoyl-[acp] + NADPH + H+ (R04953, EC 1.1.1.100). Catalysed by 3-oxoacyl-[acyl-carrier protein] reductase: FTV88_0562, FTV88_2018.
7. (3R)-3-Hydroxyhexanoyl-[acyl-carrier protein] <=> trans-Hex-2-enoyl-[acp]. (3R)-3-Hydroxyhexanoyl-[acyl-carrier protein] <=> trans-Hex-2-enoyl-[acp] + H2O (R04954, EC 4.2.1.59). Catalysed by 3-hydroxyacyl-[acyl-carrier-protein] dehydratase: fabZ.
8. trans-Hex-2-enoyl-[acp] <=> Hexanoyl-[acp]. Hexanoyl-[acp] + NAD+ <=> trans-Hex-2-enoyl-[acp] + NADH + H+ (R04955, EC 1.3.1.9). Catalysed by enoyl-[acyl-carrier protein] reductase II: fabK.
9. Hexanoyl-[acp] + Malonyl-[acyl-carrier protein] <=> 3-Oxooctanoyl-[acp]. Hexanoyl-[acp] + Malonyl-[acyl-carrier protein] <=> 3-Oxooctanoyl-[acp] + CO2 + Acyl-carrier protein (R04957, EC 2.3.1.179). Catalysed by 3-oxoacyl-[acyl-carrier-protein] synthase II: fabF.
10. 3-Oxooctanoyl-[acp] <=> (3R)-3-Hydroxyoctanoyl-[acyl-carrier protein]. (3R)-3-Hydroxyoctanoyl-[acyl-carrier protein] + NADP+ <=> 3-Oxooctanoyl-[acp] + NADPH + H+ (R04536, EC 1.1.1.100). Catalysed by 3-oxoacyl-[acyl-carrier protein] reductase: FTV88_0562, FTV88_2018.
11. (3R)-3-Hydroxyoctanoyl-[acyl-carrier protein] <=> trans-Oct-2-enoyl-[acp]. (3R)-3-Hydroxyoctanoyl-[acyl-carrier protein] <=> trans-Oct-2-enoyl-[acp] + H2O (R04537, EC 4.2.1.59). Catalysed by 3-hydroxyacyl-[acyl-carrier-protein] dehydratase: fabZ.
12. trans-Oct-2-enoyl-[acp] <=> Octanoyl-[acp]. Octanoyl-[acp] + NAD+ <=> trans-Oct-2-enoyl-[acp] + NADH + H+ (R04958, EC 1.3.1.9). Catalysed by enoyl-[acyl-carrier protein] reductase II: fabK.
13. Octanoyl-[acp] + Malonyl-[acyl-carrier protein] <=> 3-Oxodecanoyl-[acp]. Octanoyl-[acp] + Malonyl-[acyl-carrier protein] <=> 3-Oxodecanoyl-[acp] + CO2 + Acyl-carrier protein (R04960, EC 2.3.1.179). Catalysed by 3-oxoacyl-[acyl-carrier-protein] synthase II: fabF.
14. 3-Oxodecanoyl-[acp] <=> (3R)-3-Hydroxydecanoyl-[acyl-carrier protein]. (3R)-3-Hydroxydecanoyl-[acyl-carrier protein] + NADP+ <=> 3-Oxodecanoyl-[acp] + NADPH (R04534, EC 1.1.1.100). Catalysed by 3-oxoacyl-[acyl-carrier protein] reductase: FTV88_0562, FTV88_2018.
15. (3R)-3-Hydroxydecanoyl-[acyl-carrier protein] <=> trans-Dec-2-enoyl-[acp]. (3R)-3-Hydroxydecanoyl-[acyl-carrier protein] <=> trans-Dec-2-enoyl-[acp] + H2O (R04535, EC 4.2.1.59). Catalysed by 3-hydroxyacyl-[acyl-carrier-protein] dehydratase: fabZ.
16. trans-Dec-2-enoyl-[acp] <=> Decanoyl-[acp]. Decanoyl-[acp] + NAD+ <=> trans-Dec-2-enoyl-[acp] + NADH + H+ (R04961, EC 1.3.1.9). Catalysed by enoyl-[acyl-carrier protein] reductase II: fabK.
17. Decanoyl-[acp] + Malonyl-[acyl-carrier protein] <=> 3-Oxododecanoyl-[acp]. Decanoyl-[acp] + Malonyl-[acyl-carrier protein] <=> 3-Oxododecanoyl-[acp] + CO2 + Acyl-carrier protein (R04963, EC 2.3.1.179). Catalysed by 3-oxoacyl-[acyl-carrier-protein] synthase II: fabF.
18. 3-Oxododecanoyl-[acp] <=> (3R)-3-Hydroxydodecanoyl-[acyl-carrier protein]. (3R)-3-Hydroxydodecanoyl-[acyl-carrier protein] + NADP+ <=> 3-Oxododecanoyl-[acp] + NADPH + H+ (R04964, EC 1.1.1.100). Catalysed by 3-oxoacyl-[acyl-carrier protein] reductase: FTV88_0562, FTV88_2018.
19. (3R)-3-Hydroxydodecanoyl-[acyl-carrier protein] <=> trans-Dodec-2-enoyl-[acp]. (3R)-3-Hydroxydodecanoyl-[acyl-carrier protein] <=> trans-Dodec-2-enoyl-[acp] + H2O (R04965, EC 4.2.1.59). Catalysed by 3-hydroxyacyl-[acyl-carrier-protein] dehydratase: fabZ.
20. trans-Dodec-2-enoyl-[acp] <=> Dodecanoyl-[acyl-carrier protein]. Dodecanoyl-[acyl-carrier protein] + NAD+ <=> trans-Dodec-2-enoyl-[acp] + NADH + H+ (R04724, EC 1.3.1.9). Catalysed by enoyl-[acyl-carrier protein] reductase II: fabK.
21. Dodecanoyl-[acyl-carrier protein] + Malonyl-[acyl-carrier protein] <=> 3-Oxotetradecanoyl-[acp]. Dodecanoyl-[acyl-carrier protein] + Malonyl-[acyl-carrier protein] <=> 3-Oxotetradecanoyl-[acp] + CO2 + Acyl-carrier protein (R04726, EC 2.3.1.179). Catalysed by 3-oxoacyl-[acyl-carrier-protein] synthase II: fabF.
22. 3-Oxotetradecanoyl-[acp] <=> (3R)-3-Hydroxytetradecanoyl-[acyl-carrier protein]. (3R)-3-Hydroxytetradecanoyl-[acyl-carrier protein] + NADP+ <=> 3-Oxotetradecanoyl-[acp] + NADPH + H+ (R04566, EC 1.1.1.100). Catalysed by 3-oxoacyl-[acyl-carrier protein] reductase: FTV88_0562, FTV88_2018.
23. (3R)-3-Hydroxytetradecanoyl-[acyl-carrier protein] <=> trans-Tetradec-2-enoyl-[acp]. (3R)-3-Hydroxytetradecanoyl-[acyl-carrier protein] <=> trans-Tetradec-2-enoyl-[acp] + H2O (R04568, EC 4.2.1.59). Catalysed by 3-hydroxyacyl-[acyl-carrier-protein] dehydratase: fabZ.
24. trans-Tetradec-2-enoyl-[acp] <=> Tetradecanoyl-[acp]. Tetradecanoyl-[acp] + NAD+ <=> trans-Tetradec-2-enoyl-[acp] + NADH + H+ (R04966, EC 1.3.1.9). Catalysed by enoyl-[acyl-carrier protein] reductase II: fabK.
25. Tetradecanoyl-[acp] + Malonyl-[acyl-carrier protein] <=> 3-Oxohexadecanoyl-[acp]. Tetradecanoyl-[acp] + Malonyl-[acyl-carrier protein] <=> 3-Oxohexadecanoyl-[acp] + CO2 + Acyl-carrier protein (R04968, EC 2.3.1.179). Catalysed by 3-oxoacyl-[acyl-carrier-protein] synthase II: fabF.
26. 3-Oxohexadecanoyl-[acp] <=> (3R)-3-Hydroxypalmitoyl-[acyl-carrier protein]. (3R)-3-Hydroxypalmitoyl-[acyl-carrier protein] + NADP+ <=> 3-Oxohexadecanoyl-[acp] + NADPH + H+ (R04543, EC 1.1.1.100). Catalysed by 3-oxoacyl-[acyl-carrier protein] reductase: FTV88_0562, FTV88_2018.
27. (3R)-3-Hydroxypalmitoyl-[acyl-carrier protein] <=> trans-Hexadec-2-enoyl-[acp]. (3R)-3-Hydroxypalmitoyl-[acyl-carrier protein] <=> trans-Hexadec-2-enoyl-[acp] + H2O (R04544, EC 4.2.1.59). Catalysed by 3-hydroxyacyl-[acyl-carrier-protein] dehydratase: fabZ.
28. trans-Hexadec-2-enoyl-[acp] <=> Hexadecanoyl-[acp]. Hexadecanoyl-[acp] + NAD+ <=> trans-Hexadec-2-enoyl-[acp] + NADH + H+ (R04969, EC 1.3.1.9). Catalysed by enoyl-[acyl-carrier protein] reductase II: fabK.

[Reaction sequence 2]
1. Pyruvate <=> (S)-2-Acetolactate. (S)-2-Acetolactate + CO2 <=> 2 Pyruvate (R00226, EC 2.2.1.6). Catalysed by acetolactate synthase I/II/III large subunit: FTV88_0232, FTV88_1678; acetolactate synthase I/III small subunit: FTV88_0230, FTV88_1679.
2. (S)-2-Acetolactate <=> 3-Hydroxy-3-methyl-2-oxobutanoic acid (R05071, EC 1.1.1.86). Catalysed by ketol-acid reductoisomerase: ilvC (FTV88_0231).
3. 3-Hydroxy-3-methyl-2-oxobutanoic acid => (R)-2,3-Dihydroxy-3-methylbutanoate. (R)-2,3-Dihydroxy-3-methylbutanoate + NADP+ <=> 3-Hydroxy-3-methyl-2-oxobutanoic acid + NADPH + H+ (R04440, EC 1.1.1.86). Catalysed by ketol-acid reductoisomerase: ilvC.
- Alternative to steps 2-3: (S)-2-Acetolactate => (R)-2,3-Dihydroxy-3-methylbutanoate. (R)-2,3-Dihydroxy-3-methylbutanoate + NADP+ <=> (S)-2-Acetolactate + NADPH + H+ (R04439, EC 1.1.1.86). Catalysed by ketol-acid reductoisomerase: ilvC.
4. (R)-2,3-Dihydroxy-3-methylbutanoate <=> 3-Methyl-2-oxobutanoic acid. (R)-2,3-Dihydroxy-3-methylbutanoate <=> 3-Methyl-2-oxobutanoic acid + H2O (R04441, EC 4.2.1.9). Catalysed by dihydroxy-acid dehydratase: ilvD (FTV88_0229).
5. 3-Methyl-2-oxobutanoic acid <=> L-Valine. L-Valine + 2-Oxoglutarate <=> 3-Methyl-2-oxobutanoic acid + L-Glutamate (R01214, EC 2.6.1.42). Catalysed by branched-chain amino acid aminotransferase: FTV88_0228, FTV88_0906.
6. New starting compound: 2-Oxobutanoate <=> (S)-2-Aceto-2-hydroxybutanoate. Pyruvate + 2-Oxobutanoate <=> (S)-2-Aceto-2-hydroxybutanoate + CO2 (R08648, EC 2.2.1.6). Catalysed by acetolactate synthase I/II/III large subunit: FTV88_0232, FTV88_1678; acetolactate synthase I/III small subunit: FTV88_0230, FTV88_1679.
7. (S)-2-Aceto-2-hydroxybutanoate <=> (R)-3-Hydroxy-3-methyl-2-oxopentanoate (R05069, EC 1.1.1.86). Catalysed by ketol-acid reductoisomerase: ilvC.
8. (R)-3-Hydroxy-3-methyl-2-oxopentanoate => (R)-2,3-Dihydroxy-3-methylpentanoate. (R)-2,3-Dihydroxy-3-methylpentanoate + NADP+ <=> (R)-3-Hydroxy-3-methyl-2-oxopentanoate + NADPH + H+ (R05068, EC 1.1.1.86). Catalysed by ketol-acid reductoisomerase: ilvC.
9. (R)-2,3-Dihydroxy-3-methylpentanoate <=> (S)-3-Methyl-2-oxopentanoic acid. (R)-2,3-Dihydroxy-3-methylpentanoate <=> (S)-3-Methyl-2-oxopentanoic acid + H2O (R05070, EC 4.2.1.9). Catalysed by dihydroxy-acid dehydratase: ilvD.
10. (S)-3-Methyl-2-oxopentanoic acid <=> L-Isoleucine. L-Isoleucine + 2-Oxoglutarate <=> (S)-3-Methyl-2-oxopentanoic acid + L-Glutamate (R02199, EC 2.6.1.42). Catalysed by branched-chain amino acid aminotransferase: FTV88_0228, FTV88_0906.

[Reaction sequence 3]
1. 5-Phospho-alpha-D-ribose 1-diphosphate + L-Glutamine <=> 5-Phosphoribosylamine. 5-Phosphoribosylamine + Diphosphate + L-Glutamate <=> L-Glutamine + 5-Phospho-alpha-D-ribose 1-diphosphate + H2O (R01072, EC 2.4.2.14). Catalysed by amidophosphoribosyltransferase: purF (FTV88_0107).
2. 5-Phosphoribosylamine <=> 5'-Phosphoribosylglycinamide. ATP + 5-Phosphoribosylamine + Glycine <=> ADP + Orthophosphate + 5'-Phosphoribosylglycinamide (R04144, EC 6.3.4.13). Catalysed by phosphoribosylamine---glycine ligase: purD (FTV88_0111).
3. 5'-Phosphoribosylglycinamide <=> 5'-Phosphoribosyl-N-formylglycinamide. 10-Formyltetrahydrofolate + 5'-Phosphoribosylglycinamide <=> Tetrahydrofolate + 5'-Phosphoribosyl-N-formylglycinamide (R04325, EC 2.1.2.2). Catalysed by phosphoribosylglycinamide formyltransferase 1: purN (FTV88_0109).
4. 5'-Phosphoribosyl-N-formylglycinamide <=> 2-(Formamido)-N1-(5'-phosphoribosyl)acetamidine. ATP + 5'-Phosphoribosyl-N-formylglycinamide + L-Glutamine + H2O <=> ADP + Orthophosphate + 2-(Formamido)-N1-(5'-phosphoribosyl)acetamidine + L-Glutamate (R04463, EC 6.3.5.3). Catalysed by phosphoribosylformylglycinamidine synthase: FTV88_1077; phosphoribosylformylglycinamidine synthase subunit PurS: purS (FTV88_0106).
5. 2-(Formamido)-N1-(5'-phosphoribosyl)acetamidine <=> Aminoimidazole ribotide. ATP + 2-(Formamido)-N1-(5'-phosphoribosyl)acetamidine <=> ADP + Orthophosphate + Aminoimidazole ribotide (R04208, EC 6.3.3.1). Catalysed by phosphoribosylformylglycinamidine cyclo-ligase: purM (FTV88_0108).
6. Aminoimidazole ribotide <=> 5-Carboxyamino-1-(5-phospho-D-ribosyl)imidazole. ATP + Aminoimidazole ribotide + HCO3- <=> ADP + Orthophosphate + 5-Carboxyamino-1-(5-phospho-D-ribosyl)imidazole (R07404, EC 6.3.4.18). Catalysed by 5-(carboxyamino)imidazole ribonucleotide synthase: purK (FTV88_0103).
7. 5-Carboxyamino-1-(5-phospho-D-ribosyl)imidazole <=> 1-(5-Phospho-D-ribosyl)-5-amino-4-imidazolecarboxylate (R07405, EC 5.4.99.18). Catalysed by 5-(carboxyamino)imidazole ribonucleotide mutase: purE (FTV88_0102).
8. 1-(5-Phospho-D-ribosyl)-5-amino-4-imidazolecarboxylate <=> 1-(5'-Phosphoribosyl)-5-amino-4-(N-succinocarboxamide)-imidazole. ATP + 1-(5-Phospho-D-ribosyl)-5-amino-4-imidazolecarboxylate + L-Aspartate <=> ADP + Orthophosphate + 1-(5'-Phosphoribosyl)-5-amino-4-(N-succinocarboxamide)-imidazole (R04591, EC 6.3.2.6). Catalysed by phosphoribosylaminoimidazole-succinocarboxamide synthase: FTV88_0105, FTV88_0440.
9. 1-(5'-Phosphoribosyl)-5-amino-4-(N-succinocarboxamide)-imidazole <=> 1-(5'-Phosphoribosyl)-5-amino-4-imidazolecarboxamide. 1-(5'-Phosphoribosyl)-5-amino-4-(N-succinocarboxamide)-imidazole <=> Fumarate + 1-(5'-Phosphoribosyl)-5-amino-4-imidazolecarboxamide (R04559, EC 4.3.2.2). Catalysed by adenylosuccinate lyase: purB (FTV88_0104).
10. 1-(5'-Phosphoribosyl)-5-amino-4-imidazolecarboxamide <=> 1-(5'-Phosphoribosyl)-5-formamido-4-imidazolecarboxamide. 10-Formyltetrahydrofolate + 1-(5'-Phosphoribosyl)-5-amino-4-imidazolecarboxamide <=> Tetrahydrofolate + 1-(5'-Phosphoribosyl)-5-formamido-4-imidazolecarboxamide (R04560, EC 2.1.2.3). Catalysed by phosphoribosylaminoimidazolecarboxamide formyltransferase / IMP cyclohydrolase: purH (FTV88_0110).
11. 1-(5'-Phosphoribosyl)-5-formamido-4-imidazolecarboxamide <=> IMP. IMP + H2O <=> 1-(5'-Phosphoribosyl)-5-formamido-4-imidazolecarboxamide (R01127, EC 3.5.4.10). Catalysed by phosphoribosylaminoimidazolecarboxamide formyltransferase / IMP cyclohydrolase: purH.

[Reaction sequence 4]
1. 5-Phospho-alpha-D-ribose 1-diphosphate <=> 1-(5-Phospho-D-ribosyl)-ATP. 1-(5-Phospho-D-ribosyl)-ATP + Diphosphate <=> ATP + 5-Phospho-alpha-D-ribose 1-diphosphate (R01071, EC 2.4.2.17). Catalysed by ATP phosphoribosyltransferase: hisG (FTV88_2939); ATP phosphoribosyltransferase regulatory subunit: FTV88_2940.
2. 1-(5-Phospho-D-ribosyl)-ATP <=> Phosphoribosyl-AMP. 1-(5-Phospho-D-ribosyl)-ATP + H2O <=> Phosphoribosyl-AMP + Diphosphate (R04035, EC 3.6.1.31). Catalysed by phosphoribosyl-AMP cyclohydrolase / phosphoribosyl-ATP pyrophosphohydrolase: FTV88_2931.
3. Phosphoribosyl-AMP <=> 5-(5-Phospho-D-ribosylaminoformimino)-1-(5-phosphoribosyl)-imidazole-4-carboxamide. Phosphoribosyl-AMP + H2O <=> 5-(5-Phospho-D-ribosylaminoformimino)-1-(5-phosphoribosyl)-imidazole-4-carboxamide (R04037, EC 3.5.4.19). Catalysed by phosphoribosyl-AMP cyclohydrolase / phosphoribosyl-ATP pyrophosphohydrolase: FTV88_2931.
4. 5-(5-Phospho-D-ribosylaminoformimino)-1-(5-phosphoribosyl)-imidazole-4-carboxamide <=> N-(5'-Phospho-D-1'-ribulosylformimino)-5-amino-1-(5''-phospho-D-ribosyl)-4-imidazolecarboxamide (R04640, EC 5.3.1.16). Catalysed by phosphoribosylformimino-5-aminoimidazole carboxamide ribotide isomerase: hisA (FTV88_2933).
5. N-(5'-Phospho-D-1'-ribulosylformimino)-5-amino-1-(5''-phospho-D-ribosyl)-4-imidazolecarboxamide <=> D-erythro-1-(Imidazol-4-yl)glycerol 3-phosphate. N-(5'-Phospho-D-1'-ribulosylformimino)-5-amino-1-(5''-phospho-D-ribosyl)-4-imidazolecarboxamide + L-Glutamine <=> D-erythro-1-(Imidazol-4-yl)glycerol 3-phosphate + 1-(5'-Phosphoribosyl)-5-amino-4-imidazolecarboxamide + L-Glutamate (R04558, EC 4.3.2.10). Catalysed by imidazole glycerol-phosphate synthase subunit HisF: hisF (FTV88_2932); imidazole glycerol-phosphate synthase subunit HisH: hisH (FTV88_2934).
6. D-erythro-1-(Imidazol-4-yl)glycerol 3-phosphate <=> 3-(Imidazol-4-yl)-2-oxopropyl phosphate. D-erythro-1-(Imidazol-4-yl)glycerol 3-phosphate <=> 3-(Imidazol-4-yl)-2-oxopropyl phosphate + H2O (R03457, EC 4.2.1.19). Catalysed by imidazoleglycerol-phosphate dehydratase: FTV88_2935.
7. 3-(Imidazol-4-yl)-2-oxopropyl phosphate <=> L-Histidinol phosphate. L-Histidinol phosphate + 2-Oxoglutarate <=> 3-(Imidazol-4-yl)-2-oxopropyl phosphate + L-Glutamate (R03243, EC 2.6.1.9). Catalysed by histidinol-phosphate aminotransferase: hisC (FTV88_2936).
8. L-Histidinol phosphate <=> L-Histidinol. L-Histidinol phosphate + H2O <=> L-Histidinol + Orthophosphate (R03013, EC 3.1.3.15). Catalysed by histidinol-phosphatase (PHP family): hisJ (FTV88_1735), FTV88_2358.
9. L-Histidinol <=> L-Histidinal. L-Histidinol + NAD+ <=> L-Histidinal + NADH + H+ (R03012, EC 1.1.1.23). Catalysed by histidinol dehydrogenase: hisD (FTV88_2937).
10. L-Histidinal <=> L-Histidine. L-Histidinal + H2O + NAD+ <=> L-Histidine + NADH + H+ (R01163, EC 1.1.1.23). Catalysed by histidinol dehydrogenase: hisD.

[Reaction sequence 5]
1. alpha-D-Glucose <=> alpha-D-Glucose 6-phosphate. ATP + alpha-D-Glucose <=> ADP + alpha-D-Glucose 6-phosphate (R01786, EC 2.7.1.2). Catalysed by glucokinase: FTV88_0034.
2. alpha-D-Glucose 6-phosphate <=> D-Fructose 6-phosphate (R13199, EC 5.3.1.9). Catalysed by glucose-6-phosphate isomerase: pgi (FTV88_0026).
3. D-Fructose 6-phosphate <=> D-Fructose 1,6-bisphosphate. ATP + D-Fructose 6-phosphate <=> ADP + D-Fructose 1,6-bisphosphate (R00756, EC 2.7.1.11). Catalysed by 6-phosphofructokinase 1: FTV88_0485; ATP-dependent phosphofructokinase / diphosphate-dependent phosphofructokinase: FTV88_0970.
4. D-Fructose 1,6-bisphosphate <=> Glycerone phosphate + D-Glyceraldehyde 3-phosphate (R01068, EC 4.1.2.13). Catalysed by fructose-bisphosphate aldolase, class II: fba (FTV88_0932).
5. Glycerone phosphate <=> D-Glyceraldehyde 3-phosphate. D-Glyceraldehyde 3-phosphate <=> Glycerone phosphate (R01015, EC 5.3.1.1). Catalysed by triosephosphate isomerase (TIM): tpiA (FTV88_0041).
6. D-Glyceraldehyde 3-phosphate <=> 3-Phospho-D-glyceroyl phosphate. D-Glyceraldehyde 3-phosphate + Orthophosphate + NAD+ <=> 3-Phospho-D-glyceroyl phosphate + NADH + H+ (R01061, EC 1.2.1.12). Catalysed by glyceraldehyde 3-phosphate dehydrogenase (phosphorylating): FTV88_0039, FTV88_0697.
7. 3-Phospho-D-glyceroyl phosphate <=> 3-Phospho-D-glycerate. ATP + 3-Phospho-D-glycerate <=> ADP + 3-Phospho-D-glyceroyl phosphate (R01512, EC 2.7.2.3). Catalysed by phosphoglycerate kinase: pgk (FTV88_0040).
8. 3-Phospho-D-glycerate <=> 2-Phospho-D-glycerate. 2-Phospho-D-glycerate <=> 3-Phospho-D-glycerate (R01518, EC 5.4.2.12). Catalysed by 2,3-bisphosphoglycerate-independent phosphoglycerate mutase: FTV88_0035, FTV88_0042.
9. 2-Phospho-D-glycerate <=> Phosphoenolpyruvate. 2-Phospho-D-glycerate <=> Phosphoenolpyruvate + H2O (R00658, EC 4.2.1.11). Catalysed by enolase 1/2/3: eno (FTV88_0043).
10. Phosphoenolpyruvate <=> Pyruvate. ATP + Pyruvate <=> ADP + Phosphoenolpyruvate (R00200, EC 2.7.1.40). Catalysed by pyruvate kinase: FTV88_0483, FTV88_2573, FTV88_3363.

[Reaction sequence 6 (genes listed for only part of it)]
1. L-Aspartate <=> 4-Phospho-L-aspartate. ATP + L-Aspartate <=> ADP + 4-Phospho-L-aspartate (R00480, EC 2.7.2.4). Catalysed by aspartate kinase: FTV88_1647, FTV88_2139.
2. 4-Phospho-L-aspartate <=> L-Aspartate 4-semialdehyde. L-Aspartate 4-semialdehyde + Orthophosphate + NADP+ <=> 4-Phospho-L-aspartate + NADPH + H+ (R02291, EC 1.2.1.11). Catalysed by aspartate-semialdehyde dehydrogenase: asd (FTV88_2138).
3. L-Aspartate 4-semialdehyde <=> L-Homoserine. L-Homoserine + NAD+ <=> L-Aspartate 4-semialdehyde + NADH + H+ (R01773, EC 1.1.1.3). Catalysed by homoserine dehydrogenase: FTV88_1644. Alternatively: L-Homoserine + NADP+ <=> L-Aspartate 4-semialdehyde + NADPH + H+ (R01775, EC 1.1.1.3). Catalysed by homoserine dehydrogenase: FTV88_1644.
4. L-Homoserine <=> O-Succinyl-L-homoserine. Succinyl-CoA + L-Homoserine <=> CoA + O-Succinyl-L-homoserine (R01777, EC 2.3.1.46). Catalysed by homoserine O-acetyltransferase/O-succinyltransferase: metX (FTV88_0494).
5. O-Succinyl-L-homoserine <=> L-Cystathionine. O-Succinyl-L-homoserine + L-Cysteine <=> L-Cystathionine + Succinate (R03260, EC 2.5.1.48). Catalysed by cystathionine gamma-synthase: FTV88_3052.
6. From the product of step 3: L-Homoserine <=> O-Phospho-L-homoserine. ATP + L-Homoserine <=> ADP + O-Phospho-L-homoserine (R01771, EC 2.7.1.39). Catalysed by homoserine kinase: FTV88_1646.
7. O-Phospho-L-homoserine <=> L-Cystathionine. Reaction R13363. No gene is listed for this step.
8. L-Cystathionine <=> L-Homocysteine. L-Cystathionine + H2O <=> L-Homocysteine + Ammonia + Pyruvate (R01286, EC 4.4.1.13). Catalysed by cysteine-S-conjugate beta-lyase: metC (FTV88_3051).
9. L-Homocysteine <=> L-Methionine. 5-Methyltetrahydrofolate + L-Homocysteine <=> Tetrahydrofolate + L-Methionine (R00946, EC 2.1.1.13). Catalysed by 5-methyltetrahydrofolate--homocysteine methyltransferase: FTV88_2350.

[Reaction sequence 7]
1. D-Glyceraldehyde 3-phosphate + Pyruvate <=> 1-Deoxy-D-xylulose 5-phosphate. Pyruvate + D-Glyceraldehyde 3-phosphate <=> 1-Deoxy-D-xylulose 5-phosphate + CO2 (R05636, EC 2.2.1.7). Catalysed by 1-deoxy-D-xylulose-5-phosphate synthase: dxs (FTV88_0362).
2. 1-Deoxy-D-xylulose 5-phosphate <=> 2-C-Methyl-D-erythritol 4-phosphate. 2-C-Methyl-D-erythritol 4-phosphate + NADP+ <=> 1-Deoxy-D-xylulose 5-phosphate + NADPH + H+ (R05688, EC 1.1.1.267). Catalysed by 1-deoxy-D-xylulose-5-phosphate reductoisomerase: dxr (FTV88_2110).
3. 2-C-Methyl-D-erythritol 4-phosphate <=> 4-(Cytidine 5'-diphospho)-2-C-methyl-D-erythritol. 2-C-Methyl-D-erythritol 4-phosphate + CTP <=> 4-(Cytidine 5'-diphospho)-2-C-methyl-D-erythritol + Diphosphate (R05633, EC 2.7.7.60). Catalysed by 2-C-methyl-D-erythritol 4-phosphate cytidylyltransferase / 2-C-methyl-D-erythritol 2,4-cyclodiphosphate synthase: ispDF (FTV88_3135).
4. 4-(Cytidine 5'-diphospho)-2-C-methyl-D-erythritol <=> 2-Phospho-4-(cytidine 5'-diphospho)-2-C-methyl-D-erythritol. 4-(Cytidine 5'-diphospho)-2-C-methyl-D-erythritol + ATP <=> 2-Phospho-4-(cytidine 5'-diphospho)-2-C-methyl-D-erythritol + ADP (R05634, EC 2.7.1.148). Catalysed by 4-diphosphocytidyl-2-C-methyl-D-erythritol kinase: ispE (FTV88_2598).
5. 2-Phospho-4-(cytidine 5'-diphospho)-2-C-methyl-D-erythritol <=> 2-C-Methyl-D-erythritol 2,4-cyclodiphosphate. 2-Phospho-4-(cytidine 5'-diphospho)-2-C-methyl-D-erythritol <=> 2-C-Methyl-D-erythritol 2,4-cyclodiphosphate + CMP (R05637, EC 4.6.1.12). Catalysed by 2-C-methyl-D-erythritol 4-phosphate cytidylyltransferase / 2-C-methyl-D-erythritol 2,4-cyclodiphosphate synthase: ispDF.
6. 2-C-Methyl-D-erythritol 2,4-cyclodiphosphate <=> 1-Hydroxy-2-methyl-2-butenyl 4-diphosphate. 2-C-Methyl-D-erythritol 2,4-cyclodiphosphate + 2 Reduced ferredoxin <=> 1-Hydroxy-2-methyl-2-butenyl 4-diphosphate + H2O + 2 Oxidized ferredoxin (R08689, EC 1.17.7.1). Catalysed by (E)-4-hydroxy-3-methylbut-2-enyl-diphosphate synthase: ispG (FTV88_2112). Alternatively: 1-Hydroxy-2-methyl-2-butenyl 4-diphosphate + H2O + Oxidized flavodoxin <=> 2-C-Methyl-D-erythritol 2,4-cyclodiphosphate + Reduced flavodoxin (R10859, EC 1.17.7.3). Catalysed by (E)-4-hydroxy-3-methylbut-2-enyl-diphosphate synthase: ispG.
7. 1-Hydroxy-2-methyl-2-butenyl 4-diphosphate <=> Isopentenyl diphosphate. 1-Hydroxy-2-methyl-2-butenyl 4-diphosphate + 2 Reduced ferredoxin + 2 H+ <=> Isopentenyl diphosphate + 2 Oxidized ferredoxin + H2O (R05884, EC 1.17.7.4). Catalysed by 4-hydroxy-3-methylbut-2-en-1-yl diphosphate reductase: ispH (FTV88_1638).
8. Isopentenyl diphosphate <=> Dimethylallyl diphosphate (R01123, EC 5.3.3.2). Catalysed by isopentenyl-diphosphate Delta-isomerase: fni (FTV88_1680).

[Reaction sequence 8]
1. L-Aspartate <=> 4-Phospho-L-aspartate. Reaction R00480 (FTV88_1647, FTV88_2139), as in step 1 of reaction sequence 6.
2. 4-Phospho-L-aspartate <=> L-Aspartate 4-semialdehyde. Reaction R02291 (asd), as in step 2 of reaction sequence 6.
3. L-Aspartate 4-semialdehyde <=> (2S,4S)-4-Hydroxy-2,3,4,5-tetrahydrodipicolinate. L-Aspartate 4-semialdehyde + Pyruvate <=> (2S,4S)-4-Hydroxy-2,3,4,5-tetrahydrodipicolinate + H2O (R10147, EC 4.3.3.7). Catalysed by 4-hydroxy-tetrahydrodipicolinate synthase: lstokes (FTV88_2140).
4. (2S,4S)-4-Hydroxy-2,3,4,5-tetrahydrodipicolinate <=> 2,3,4,5-Tetrahydrodipicolinate. 2,3,4,5-Tetrahydrodipicolinate + NAD+ + H2O <=> (2S,4S)-4-Hydroxy-2,3,4,5-tetrahydrodipicolinate + NADH + H+ (R04198, EC 1.17.1.8). Catalysed by 4-hydroxy-tetrahydrodipicolinate reductase: jbaker (FTV88_2135). Alternatively: 2,3,4,5-Tetrahydrodipicolinate + NADP+ + H2O <=> (2S,4S)-4-Hydroxy-2,3,4,5-tetrahydrodipicolinate + NADPH + H+ (R04199, EC 1.17.1.8). Catalysed by 4-hydroxy-tetrahydrodipicolinate reductase: jbaker.
5. 2,3,4,5-Tetrahydrodipicolinate <=> LL-2,6-Diaminoheptanedioate. LL-2,6-Diaminoheptanedioate + 2-Oxoglutarate <=> 2,3,4,5-Tetrahydrodipicolinate + L-Glutamate + H2O (R07613, EC 2.6.1.83). Catalysed by LL-diaminopimelate aminotransferase: FTV88_0729, FTV88_2499.
6. LL-2,6-Diaminoheptanedioate <=> meso-2,6-Diaminoheptanedioate (R02735, EC 5.1.1.7). Catalysed by diaminopimelate epimerase: dapF (FTV88_1872).
7. meso-2,6-Diaminoheptanedioate <=> L-Lysine. meso-2,6-Diaminoheptanedioate <=> L-Lysine + CO2 (R00451, EC 4.1.1.20). Catalysed by diaminopimelate decarboxylase: lysA (FTV88_3330).

[Reaction sequence 9]
1. Phosphoenolpyruvate + D-Erythrose 4-phosphate <=> 2-Dehydro-3-deoxy-D-arabino-heptonate 7-phosphate. Phosphoenolpyruvate + D-Erythrose 4-phosphate + H2O <=> 2-Dehydro-3-deoxy-D-arabino-heptonate 7-phosphate + Orthophosphate (R01826, EC 2.5.1.54). Catalysed by 3-deoxy-7-phosphoheptulonate synthase: FTV88_1632, FTV88_2826.
2. 2-Dehydro-3-deoxy-D-arabino-heptonate 7-phosphate <=> 3-Dehydroquinate. 2-Dehydro-3-deoxy-D-arabino-heptonate 7-phosphate <=> 3-Dehydroquinate + Orthophosphate (R03083, EC 4.2.3.4). Catalysed by 3-dehydroquinate synthase: aroB (FTV88_0416).
3. 3-Dehydroquinate <=> 3-Dehydroshikimate. 3-Dehydroquinate <=> 3-Dehydroshikimate + H2O (R03084, EC 4.2.1.10). Catalysed by 3-dehydroquinate dehydratase II: aroQ (FTV88_0389).
4. 3-Dehydroshikimate <=> Shikimate. Shikimate + NADP+ <=> 3-Dehydroshikimate + NADPH + H+ (R02413, EC 1.1.1.25). Catalysed by shikimate dehydrogenase: aroE (FTV88_0419).
5. Shikimate <=> Shikimate 3-phosphate. ATP + Shikimate <=> ADP + Shikimate 3-phosphate (R02412, EC 2.7.1.71). Catalysed by shikimate kinase: FTV88_0417.
6. Shikimate 3-phosphate <=> 5-O-(1-Carboxyvinyl)-3-phosphoshikimate. Phosphoenolpyruvate + Shikimate 3-phosphate <=> Orthophosphate + 5-O-(1-Carboxyvinyl)-3-phosphoshikimate (R03460, EC 2.5.1.19). Catalysed by 3-phosphoshikimate 1-carboxyvinyltransferase: aroA (FTV88_1635).
7. 5-O-(1-Carboxyvinyl)-3-phosphoshikimate <=> Chorismate. 5-O-(1-Carboxyvinyl)-3-phosphoshikimate <=> Chorismate + Orthophosphate (R01714, EC 4.2.3.5). Catalysed by chorismate synthase: aroC (FTV88_0418).

[Reaction sequence 10]
1. D-Fructose 6-phosphate <=> D-Glucosamine 6-phosphate. L-Glutamine + D-Fructose 6-phosphate <=> L-Glutamate + D-Glucosamine 6-phosphate (R00768, EC 2.6.1.16). Catalysed by glutamine---fructose-6-phosphate transaminase (isomerizing): glmS (FTV88_0244).
2. D-Glucosamine 6-phosphate <=> alpha-D-Glucosamine 1-phosphate. alpha-D-Glucosamine 1-phosphate <=> D-Glucosamine 6-phosphate (R02060, EC 5.4.2.10). Catalysed by phosphoglucosamine mutase: glmM (FTV88_0242).
3. alpha-D-Glucosamine 1-phosphate <=> N-Acetyl-alpha-D-glucosamine 1-phosphate. Acetyl-CoA + alpha-D-Glucosamine 1-phosphate <=> CoA + N-Acetyl-alpha-D-glucosamine 1-phosphate (R05332, EC 2.3.1.157). Catalysed by bifunctional UDP-N-acetylglucosamine pyrophosphorylase / glucosamine-1-phosphate N-acetyltransferase: glmU (FTV88_2606).
4. N-Acetyl-alpha-D-glucosamine 1-phosphate <=> UDP-N-acetyl-alpha-D-glucosamine. UTP + N-Acetyl-alpha-D-glucosamine 1-phosphate <=> Diphosphate + UDP-N-acetyl-alpha-D-glucosamine (R00416, EC 2.7.7.23). Catalysed by bifunctional UDP-N-acetylglucosamine pyrophosphorylase / glucosamine-1-phosphate N-acetyltransferase: glmU.
5. UDP-N-acetyl-alpha-D-glucosamine <=> UDP-N-acetyl-3-(1-carboxyvinyl)-D-glucosamine. Phosphoenolpyruvate + UDP-N-acetyl-alpha-D-glucosamine <=> UDP-N-acetyl-3-(1-carboxyvinyl)-D-glucosamine + Orthophosphate (R00660, EC 2.5.1.7). Catalysed by UDP-N-acetylglucosamine 1-carboxyvinyltransferase: FTV88_0961, FTV88_1758, FTV88_2847.
6. UDP-N-acetyl-3-(1-carboxyvinyl)-D-glucosamine <=> UDP-N-acetylmuramate. UDP-N-acetylmuramate + NAD+ <=> UDP-N-acetyl-3-(1-carboxyvinyl)-D-glucosamine + NADH + H+ (R03191, EC 1.3.1.98). Catalysed by UDP-N-acetylmuramate dehydrogenase: murB (FTV88_1757). Alternatively: UDP-N-acetylmuramate + NADP+ <=> UDP-N-acetyl-3-(1-carboxyvinyl)-D-glucosamine + NADPH + H+ (R03192, EC 1.3.1.98). Catalysed by UDP-N-acetylmuramate dehydrogenase: murB.

[Reaction sequence 11]
1. Chorismate <=> Anthranilate. Chorismate + Ammonia <=> Anthranilate + Pyruvate + H2O (R00985, EC 4.1.3.27). Catalysed by anthranilate synthase component I: FTV88_1624; anthranilate synthase component II: FTV88_1625. Alternatively: Chorismate + L-Glutamine <=> Anthranilate + Pyruvate + L-Glutamate (R00986, EC 4.1.3.27). Catalysed by anthranilate synthase component I: FTV88_1624; anthranilate synthase component II: FTV88_1625.
2. Anthranilate <=> N-(5-Phospho-D-ribosyl)anthranilate. N-(5-Phospho-D-ribosyl)anthranilate + Diphosphate <=> Anthranilate + 5-Phospho-alpha-D-ribose 1-diphosphate (R01073, EC 2.4.2.18). Catalysed by anthranilate phosphoribosyltransferase: trpD (FTV88_1626).
3. N-(5-Phospho-D-ribosyl)anthranilate <=> 1-(2-Carboxyphenylamino)-1-deoxy-D-ribulose 5-phosphate (R03509, EC 5.3.1.24). Catalysed by phosphoribosylanthranilate isomerase: FTV88_1628.
4. 1-(2-Carboxyphenylamino)-1-deoxy-D-ribulose 5-phosphate <=> Indoleglycerol phosphate. 1-(2-Carboxyphenylamino)-1-deoxy-D-ribulose 5-phosphate <=> Indoleglycerol phosphate + CO2 + H2O (R03508, EC 4.1.1.48). Catalysed by indole-3-glycerol phosphate synthase: FTV88_1627.
5. Indoleglycerol phosphate <=> L-Tryptophan. L-Serine + Indoleglycerol phosphate <=> L-Tryptophan + D-Glyceraldehyde 3-phosphate + H2O (R02722, EC 4.2.1.20). Catalysed by tryptophan synthase alpha chain: trpA (FTV88_1630); tryptophan synthase beta chain: FTV88_1629; tryptophan synthase beta chain: FTV88_2943.

[Reaction sequence 12]
1. L-Glutamate <=> N-Acetyl-L-glutamate. Acetyl-CoA + L-Glutamate <=> CoA + N-Acetyl-L-glutamate (R00259, EC 2.3.1.1). Catalysed by amino-acid N-acetyltransferase: FTV88_0980; glutamate N-acetyltransferase / amino-acid N-acetyltransferase: argJ (FTV88_3067).
2. N-Acetyl-L-glutamate <=> N-Acetyl-L-glutamate 5-phosphate. ATP + N-Acetyl-L-glutamate <=> ADP + N-Acetyl-L-glutamate 5-phosphate (R02649, EC 2.7.2.8). Catalysed by acetylglutamate kinase: argB (FTV88_3066).
3. N-Acetyl-L-glutamate 5-phosphate <=> N-Acetyl-L-glutamate 5-semialdehyde. N-Acetyl-L-glutamate 5-semialdehyde + Orthophosphate + NADP+ <=> N-Acetyl-L-glutamate 5-phosphate + NADPH + H+ (R03443, EC 1.2.1.38). Catalysed by N-acetyl-gamma-glutamyl-phosphate reductase: argC (FTV88_3068).
4. N-Acetyl-L-glutamate 5-semialdehyde <=> N-Acetylornithine. N-Acetylornithine + 2-Oxoglutarate <=> N-Acetyl-L-glutamate 5-semialdehyde + L-Glutamate (R02283, EC 2.6.1.11). Catalysed by acetylornithine/N-succinyldiaminopimelate aminotransferase: argD (FTV88_3065).
5. N-Acetylornithine <=> L-Ornithine. N-Acetylornithine + L-Glutamate <=> L-Ornithine + N-Acetyl-L-glutamate (R02282, EC 2.3.1.35). Catalysed by glutamate N-acetyltransferase / amino-acid N-acetyltransferase: argJ.

[Reaction sequence 13]
1. IMP <=> Xanthosine 5'-phosphate. IMP + NAD+ + H2O <=> Xanthosine 5'-phosphate + NADH + H+ (R01130, EC 1.1.1.205). Catalysed by IMP dehydrogenase: guaB (FTV88_0706).
2. Xanthosine 5'-phosphate <=> GMP. ATP + Xanthosine 5'-phosphate + Ammonia <=> AMP + Diphosphate + GMP (R01230, EC 6.3.5.2). Catalysed by GMP synthase (glutamine-hydrolysing): guaA (FTV88_0473), FTV88_2970. Alternatively: ATP + Xanthosine 5'-phosphate + L-Glutamine + H2O <=> AMP + Diphosphate + GMP + L-Glutamate (R01231, EC 6.3.5.2). Catalysed by GMP synthase (glutamine-hydrolysing): guaA, FTV88_2970.
3. GMP <=> GDP. ATP + GMP <=> ADP + GDP (R00332, EC 2.7.4.8). Catalysed by guanylate kinase: gmk (FTV88_1875).
4. GDP <=> GTP. ATP + GDP <=> ADP + GTP (R00330, EC 2.7.4.6). Catalysed by nucleoside-diphosphate kinase: ndkB (FTV88_2652).

[Reaction sequence 14]
1. UMP <=> UDP. ATP + UMP <=> ADP + UDP (R00158, EC 2.7.4.22). Catalysed by uridylate kinase: pyrH (FTV88_2104).
2. UDP <=> UTP. ATP + UDP <=> ADP + UTP (R00156, EC 2.7.4.6). Catalysed by nucleoside-diphosphate kinase: ndkB.
3. UTP <=> CTP. ATP + UTP + Ammonia <=> ADP + Orthophosphate + CTP (R00571, EC 6.3.4.2). Catalysed by CTP synthase: pyrG (FTV88_0925). Alternatively: ATP + UTP + L-Glutamine + H2O <=> ADP + Orthophosphate + CTP + L-Glutamate (R00573, EC 6.3.4.2). Catalysed by CTP synthase: pyrG.
4. CTP <=> CDP. ATP + CDP <=> ADP + CTP (R00570, EC 2.7.4.6). Catalysed by nucleoside-diphosphate kinase: ndkB.

This pathway is Metabolic pathways - Heliorestis convoluta.
KEGG pathway hcv01100
Class: Pathway map
